A KEGG organism pathway
Organism: Aphis gossypii (cotton aphid) (Eukaryotes > Animals > Insects > other Insecta)
Derived from the reference map by orthology, which does not show that the pathway is active here.

Reactions:
* epsilon-Caprolactone => 6-Hydroxyhexanoic acid. epsilon-Caprolactone + H2O <=> 6-Hydroxyhexanoic acid (R03751, EC 3.1.1.17). Catalysed by gluconolactonase: 114127193, 114127320.
* 6-Hydroxyhexanoic acid => Adipate semialdehyde. 6-Hydroxyhexanoic acid + NADP+ <=> Adipate semialdehyde + NADPH + H+ (R05231, EC 1.1.1.2). Catalysed by alcohol dehydrogenase (NADP+): 114124071, 114124100.
* 1-Hydroxymethylnaphthalene => 1-Naphthaldehyde. 1-Hydroxymethylnaphthalene + NAD+ <=> 1-Naphthaldehyde + NADH + H+ (R06917, EC 1.1.1.1). Catalysed by S-(hydroxymethyl)glutathione dehydrogenase / alcohol dehydrogenase: Fdh (114121372).
* (2-Naphthyl)methanol => 2-Naphthaldehyde. (2-Naphthyl)methanol + NAD+ <=> 2-Naphthaldehyde + NADH + H+ (R06927, EC 1.1.1.1). Catalysed by S-(hydroxymethyl)glutathione dehydrogenase / alcohol dehydrogenase: Fdh.

The pathway described above: Degradation of aromatic compounds - Aphis gossypii (cotton aphid)
KEGG pathway ags01220
Class: Pathway map

Microorganisms are known to be capable of degrading diverse chemical substances including man-made chemicals in the environment that are mostly aromatic compounds. This diagram illustrates combination patterns of reaction modules for biodegradation of aromatic compounds, consisting of three main types of ring dihydroxylation modules, followed by meta- or ortho-cleavage modules, together with an optional preprocessing module for converting methyl group to carboxyl group on the aromatic ring.
